# Purine metabolism - Citrobacter sp. TBCP-5362
KEGG pathway ciq00230
Organism: Citrobacter sp. TBCP-5362 (Prokaryotes > Bacteria > Enterobacteria > Citrobacter)
Genes are placed on KEGG's reference pathway by orthology. The organism may not use every step.
Only part of this genome's gene assignments is listed here.
Class: Metabolism > Nucleotide metabolism

De novo purine biosynthesis, PRPP + glutamine => IMP (module M00048, complete in this genome):
1. 5-Phospho-alpha-D-ribose 1-diphosphate + L-Glutamine => 5-Phosphoribosylamine. 5-Phosphoribosylamine + Diphosphate + L-Glutamate <=> L-Glutamine + 5-Phospho-alpha-D-ribose 1-diphosphate + H2O (R01072, EC 2.4.2.14). Catalysed by amidophosphoribosyltransferase: purF (FD428_06895).
2. 5-Phosphoribosylamine => 5'-Phosphoribosylglycinamide. ATP + 5-Phosphoribosylamine + Glycine <=> ADP + Orthophosphate + 5'-Phosphoribosylglycinamide (R04144, EC 6.3.4.13). Catalysed by phosphoribosylamine---glycine ligase: purD (FD428_20260).
3. 5'-Phosphoribosylglycinamide => 5'-Phosphoribosyl-N-formylglycinamide. 10-Formyltetrahydrofolate + 5'-Phosphoribosylglycinamide <=> Tetrahydrofolate + 5'-Phosphoribosyl-N-formylglycinamide (R04325, EC 2.1.2.2). Catalysed by phosphoribosylglycinamide formyltransferase 1: purN (FD428_06060).
4. 5'-Phosphoribosyl-N-formylglycinamide => 2-(Formamido)-N1-(5'-phosphoribosyl)acetamidine. ATP + 5'-Phosphoribosyl-N-formylglycinamide + L-Glutamine + H2O <=> ADP + Orthophosphate + 2-(Formamido)-N1-(5'-phosphoribosyl)acetamidine + L-Glutamate (R04463, EC 6.3.5.3). Catalysed by phosphoribosylformylglycinamidine synthase: purL (FD428_05780).
5. 2-(Formamido)-N1-(5'-phosphoribosyl)acetamidine => Aminoimidazole ribotide. ATP + 2-(Formamido)-N1-(5'-phosphoribosyl)acetamidine <=> ADP + Orthophosphate + Aminoimidazole ribotide (R04208, EC 6.3.3.1). Catalysed by phosphoribosylformylglycinamidine cyclo-ligase: purM (FD428_06065).
6. Aminoimidazole ribotide => 5-Carboxyamino-1-(5-phospho-D-ribosyl)imidazole. ATP + Aminoimidazole ribotide + HCO3- <=> ADP + Orthophosphate + 5-Carboxyamino-1-(5-phospho-D-ribosyl)imidazole (R07404, EC 6.3.4.18). Catalysed by 5-(carboxyamino)imidazole ribonucleotide synthase: purK (FD428_15680).
7. 5-Carboxyamino-1-(5-phospho-D-ribosyl)imidazole <=> 1-(5-Phospho-D-ribosyl)-5-amino-4-imidazolecarboxylate (R07405, EC 5.4.99.18). Catalysed by 5-(carboxyamino)imidazole ribonucleotide mutase: purE (FD428_15675).
8. 1-(5-Phospho-D-ribosyl)-5-amino-4-imidazolecarboxylate <=> 1-(5'-Phosphoribosyl)-5-amino-4-(N-succinocarboxamide)-imidazole. ATP + 1-(5-Phospho-D-ribosyl)-5-amino-4-imidazolecarboxylate + L-Aspartate <=> ADP + Orthophosphate + 1-(5'-Phosphoribosyl)-5-amino-4-(N-succinocarboxamide)-imidazole (R04591, EC 6.3.2.6). Catalysed by phosphoribosylaminoimidazole-succinocarboxamide synthase: purC (FD428_06160).
9. 1-(5'-Phosphoribosyl)-5-amino-4-(N-succinocarboxamide)-imidazole <=> 1-(5'-Phosphoribosyl)-5-amino-4-imidazolecarboxamide. 1-(5'-Phosphoribosyl)-5-amino-4-(N-succinocarboxamide)-imidazole <=> Fumarate + 1-(5'-Phosphoribosyl)-5-amino-4-imidazolecarboxamide (R04559, EC 4.3.2.2). Catalysed by adenylosuccinate lyase: purB (FD428_12495).
10. 1-(5'-Phosphoribosyl)-5-amino-4-imidazolecarboxamide => 1-(5'-Phosphoribosyl)-5-formamido-4-imidazolecarboxamide. 10-Formyltetrahydrofolate + 1-(5'-Phosphoribosyl)-5-amino-4-imidazolecarboxamide <=> Tetrahydrofolate + 1-(5'-Phosphoribosyl)-5-formamido-4-imidazolecarboxamide (R04560, EC 2.1.2.3). Catalysed by phosphoribosylaminoimidazolecarboxamide formyltransferase / IMP cyclohydrolase: purH (FD428_20255).
11. 1-(5'-Phosphoribosyl)-5-formamido-4-imidazolecarboxamide <=> IMP. IMP + H2O <=> 1-(5'-Phosphoribosyl)-5-formamido-4-imidazolecarboxamide (R01127, EC 3.5.4.10). Catalysed by phosphoribosylaminoimidazolecarboxamide formyltransferase / IMP cyclohydrolase: purH.

Adenine ribonucleotide biosynthesis, IMP => ADP,ATP (module M00049, complete in this genome):
1. IMP => N6-(1,2-Dicarboxyethyl)-AMP. GTP + IMP + L-Aspartate <=> GDP + Orthophosphate + N6-(1,2-Dicarboxyethyl)-AMP (R01135, EC 6.3.4.4). Catalysed by adenylosuccinate synthase: purA (FD428_19185).
2. N6-(1,2-Dicarboxyethyl)-AMP => AMP. N6-(1,2-Dicarboxyethyl)-AMP <=> Fumarate + AMP (R01083, EC 4.3.2.2). Catalysed by adenylosuccinate lyase: purB.
3. AMP <=> ADP. Reaction R00127 or R00333.
4. ADP <=> ATP. Reaction R00331.

Adenine ribonucleotide degradation, AMP => Urate (module M00958, partly present):
1. AMP => IMP. Reaction R00181.
2. IMP => Inosine. IMP + H2O <=> Inosine + Orthophosphate (R01126, EC 3.1.3.5). Catalysed by 5'-nucleotidase: nagD (FD428_15035); 5'/3'-nucleotidase: surE (FD428_04650).
3. From the substrate of step 1: AMP => Adenosine. AMP + H2O <=> Adenosine + Orthophosphate (R00183, EC 3.1.3.5). Catalysed by 5'-nucleotidase: nagD; 5'/3'-nucleotidase: surE.
4. Adenosine => Inosine. Adenosine + H2O <=> Inosine + Ammonia (R01560, EC 3.5.4.4). Catalysed by adenosine deaminase: FD428_11585; purine-nucleoside/S-methyl-5'-thioadenosine phosphorylase / adenosine deaminase: pgeF (FD428_05595).
5. Inosine <=> Hypoxanthine. Inosine + Orthophosphate <=> Hypoxanthine + alpha-D-Ribose 1-phosphate (R01863, EC 2.4.2.1). Catalysed by purine-nucleoside phosphorylase: xapA (FD428_06490); purine-nucleoside phosphorylase: deoD (FD428_18335); purine-nucleoside/S-methyl-5'-thioadenosine phosphorylase / adenosine deaminase: pgeF; purine/pyrimidine-nucleoside phosphorylase: ppnP (FD428_16350).
6. Hypoxanthine => Xanthine. Reaction R01768 or R01769.
7. Xanthine => Urate. Reaction R02103 or R02107.

Guanine ribonucleotide degradation, GMP => Urate (module M00959, partly present):
1. GMP => Guanosine. GMP + H2O <=> Guanosine + Orthophosphate (R01227, EC 3.1.3.5). Catalysed by 5'-nucleotidase: nagD; 5'/3'-nucleotidase: surE.
2. Guanosine <=> Guanine. Guanosine + Orthophosphate <=> Guanine + alpha-D-Ribose 1-phosphate (R02147, EC 2.4.2.1). Catalysed by purine-nucleoside phosphorylase: xapA; purine-nucleoside phosphorylase: deoD; purine-nucleoside/S-methyl-5'-thioadenosine phosphorylase / adenosine deaminase: pgeF; purine/pyrimidine-nucleoside phosphorylase: ppnP.
3. Guanine => Xanthine. Reaction R01676.
4. Xanthine => Urate. Reaction R02103 or R02107.

Further reactions:
* IMP => Xanthosine 5'-phosphate. IMP + NAD+ + H2O <=> Xanthosine 5'-phosphate + NADH + H+ (R01130, EC 1.1.1.205). Catalysed by IMP dehydrogenase: guaB (FD428_06020).
* AMP => Adenine. AMP + H2O <=> Adenine + D-Ribose 5-phosphate (R00182, EC 3.2.2.4). Catalysed by pyrimidine/purine-5'-nucleotide nucleosidase: ppnN (FD428_04430).
* Hypoxanthine => IMP. IMP + Diphosphate <=> Hypoxanthine + 5-Phospho-alpha-D-ribose 1-diphosphate (R01132, EC 2.4.2.8). Catalysed by hypoxanthine phosphoribosyltransferase: FD428_17615.
* Adenine <=> Deoxyadenosine. Deoxyadenosine + Orthophosphate <=> Adenine + 2-Deoxy-D-ribose 1-phosphate (R02557, EC 2.4.2.1). Catalysed by purine-nucleoside phosphorylase: xapA; purine-nucleoside phosphorylase: deoD.
* dAMP <=> Deoxyadenosine. dAMP + H2O <=> Deoxyadenosine + Orthophosphate (R02088, EC 3.1.3.5, 3.1.3.89). Catalysed by 5'-nucleotidase: nagD; 5'/3'-nucleotidase: surE; 5'-deoxynucleotidase: FD428_07025.
* Deoxyadenosine => Deoxyinosine. Deoxyadenosine + H2O <=> Deoxyinosine + Ammonia (R02556, EC 3.5.4.4). Catalysed by adenosine deaminase: FD428_11585.
* Deoxyinosine <=> Hypoxanthine. Deoxyinosine + Orthophosphate <=> Hypoxanthine + 2-Deoxy-D-ribose 1-phosphate (R02748, EC 2.4.2.1). Catalysed by purine-nucleoside phosphorylase: xapA; purine-nucleoside phosphorylase: deoD.
* Adenosine <=> Adenine. Adenosine + Orthophosphate <=> Adenine + alpha-D-Ribose 1-phosphate (R01561, EC 2.4.2.1). Catalysed by purine-nucleoside phosphorylase: xapA; purine-nucleoside phosphorylase: deoD; purine-nucleoside/S-methyl-5'-thioadenosine phosphorylase / adenosine deaminase: pgeF; purine/pyrimidine-nucleoside phosphorylase: ppnP.
* Xanthine => Xanthosine 5'-phosphate. Xanthosine 5'-phosphate + Diphosphate <=> Xanthine + 5-Phospho-alpha-D-ribose 1-diphosphate (R02142, EC 2.4.2.8). Catalysed by hypoxanthine phosphoribosyltransferase: FD428_17615.
* Xanthosine 5'-phosphate => Xanthosine. Xanthosine 5'-phosphate + H2O <=> Xanthosine + Orthophosphate (R02719, EC 3.1.3.5). Catalysed by 5'-nucleotidase: nagD; 5'/3'-nucleotidase: surE.
* Xanthosine <=> Xanthine. Xanthosine + Orthophosphate <=> Xanthine + alpha-D-Ribose 1-phosphate (R02297, EC 2.4.2.1). Catalysed by purine-nucleoside phosphorylase: xapA; purine-nucleoside phosphorylase: deoD; purine/pyrimidine-nucleoside phosphorylase: ppnP.
* Urea => HCO3- + Ammonia. Urea + 2 H2O <=> HCO3- + 2 Ammonia (R13420, EC 3.5.1.5). Catalysed by urease subunit alpha: ureC (FD428_03170).
* Oxalureate => Oxamate + Carbamoyl phosphate. Carbamoyl phosphate + Oxamate <=> Orthophosphate + Oxalureate (R02937, EC 2.1.3.5). Catalysed by oxamate carbamoyltransferase subunit AllF: fdrA (FD428_03860).
* P1,P4-Bis(5'-adenosyl)tetraphosphate => ADP. P1,P4-Bis(5'-adenosyl)tetraphosphate + H2O <=> 2 ADP (R00125, EC 3.6.1.41). Catalysed by bis(5'-nucleosyl)-tetraphosphatase (symmetrical): apaH (FD428_17990).
* ADP => dADP. dADP + Thioredoxin disulfide + H2O <=> Thioredoxin + ADP (R02017, EC 1.17.4.1). Catalysed by ribonucleoside-diphosphate reductase alpha chain: nrdE (FD428_05020), nrdA (FD428_07205); ribonucleoside-diphosphate reductase beta chain: nrdF (FD428_05015), nrdB (FD428_07200).
* ATP => AMP. ATP + H2O <=> AMP + Diphosphate (R00087, EC 3.6.1.9). Catalysed by nucleoside triphosphate diphosphatase: mazG (FD428_04495).
* ATP => 3',5'-Cyclic AMP. ATP <=> 3',5'-Cyclic AMP + Diphosphate (R00089, EC 4.6.1.1). Catalysed by adenylate cyclase, class 1: cyaA (FD428_21245).
* 3',5'-Cyclic AMP => AMP. 3',5'-Cyclic AMP + H2O <=> AMP (R00191, EC 3.1.4.53). Catalysed by 3',5'-cyclic-AMP phosphodiesterase: cpdA (FD428_03310).
* ATP => dATP. ATP + Formate <=> dATP + CO2 + H2O (R11634, EC 1.1.98.6). Catalysed by ribonucleoside-triphosphate reductase (formate): nrdD (FD428_18880).
* Guanine => GMP. GMP + Diphosphate <=> Guanine + 5-Phospho-alpha-D-ribose 1-diphosphate (R01229, EC 2.4.2.8). Catalysed by hypoxanthine phosphoribosyltransferase: FD428_17615.
* GDP => dGDP. dGDP + Thioredoxin disulfide + H2O <=> GDP + Thioredoxin (R02019, EC 1.17.4.1). Catalysed by ribonucleoside-diphosphate reductase alpha chain: nrdE, nrdA; ribonucleoside-diphosphate reductase beta chain: nrdF, nrdB.
* dGMP <=> Deoxyguanosine. dGMP + H2O <=> Deoxyguanosine + Orthophosphate (R01968, EC 3.1.3.5, 3.1.3.89). Catalysed by 5'-nucleotidase: nagD; 5'/3'-nucleotidase: surE; 5'-deoxynucleotidase: FD428_07025.
* N6-Succino-2-amino-2'-deoxyadenylate => dZMP. N6-Succino-2-amino-2'-deoxyadenylate <=> dZMP + Fumarate (R12851, EC 4.3.2.2). Catalysed by adenylosuccinate lyase: purB.
* Deoxyguanosine <=> Guanine. Deoxyguanosine + Orthophosphate <=> Guanine + 2-Deoxy-D-ribose 1-phosphate (R01969, EC 2.4.2.1). Catalysed by purine-nucleoside phosphorylase: xapA; purine-nucleoside phosphorylase: deoD.
* GTP => GMP. GTP + H2O <=> GMP + Diphosphate (R00426, EC 3.6.1.9). Catalysed by nucleoside triphosphate diphosphatase: mazG.
* GTP => Guanosine 3'-diphosphate 5'-triphosphate. ATP + GTP <=> AMP + Guanosine 3'-diphosphate 5'-triphosphate (R00429, EC 2.7.6.5). Catalysed by GTP pyrophosphokinase: relA (FD428_04490); GTP diphosphokinase / guanosine-3',5'-bis(diphosphate) 3'-diphosphatase: spoT (FD428_00375).
* Guanosine 3'-diphosphate 5'-triphosphate <=> Guanosine 3',5'-bis(diphosphate). Guanosine 3'-diphosphate 5'-triphosphate + H2O <=> Guanosine 3',5'-bis(diphosphate) + Orthophosphate (R03409, EC 3.6.1.11, 3.6.1.40). Catalysed by exopolyphosphatase / guanosine-5'-triphosphate,3'-diphosphate pyrophosphatase: ppx (FD428_06050), gppA (FD428_21370).
* Guanosine 3',5'-bis(diphosphate) <=> GDP. Guanosine 3',5'-bis(diphosphate) + H2O <=> GDP + Diphosphate (R00336, EC 3.1.7.2). Catalysed by GTP diphosphokinase / guanosine-3',5'-bis(diphosphate) 3'-diphosphatase: spoT.
* GTP => 3',5'-Cyclic GMP. GTP <=> 3',5'-Cyclic GMP + Diphosphate (R00434, EC 4.6.1.1). Catalysed by adenylate cyclase, class 1: cyaA.
* GTP => dGTP. GTP + Formate <=> dGTP + CO2 + H2O (R11633, EC 1.1.98.6). Catalysed by ribonucleoside-triphosphate reductase (formate): nrdD.
* ITP => IDP. ITP + H2O <=> IDP + Orthophosphate (R00719, EC 3.6.1.73). Catalysed by inosine/xanthosine triphosphatase: yjjX (FD428_18270).
* ITP => IMP. ITP + H2O <=> IMP + Diphosphate (R00720, EC 3.6.1.66, 3.6.1.8). Catalysed by nucleoside triphosphate diphosphatase: mazG.
* ADP-ribose => D-Ribose 5-phosphate. ADP-ribose + H2O <=> AMP + D-Ribose 5-phosphate (R01054, EC 3.6.1.13, 3.6.1.-). Catalysed by ADP-ribose diphosphatase: FD428_03300; ADP compounds hydrolase: nudE (FD428_01615).
* alpha-D-Ribose 1-phosphate <=> D-Ribose 5-phosphate (R01057, EC 5.4.2.7). Catalysed by phosphopentomutase: deoB (FD428_18340).
* 2',3'-Cyclic AMP => 3'-AMP. 2',3'-Cyclic AMP + H2O <=> 3'-AMP (R03537, EC 3.1.4.16). Catalysed by 2',3'-cyclic-nucleotide 2'-phosphodiesterase / 3'-nucleotidase: cpdB (FD428_19030).
* 3'-AMP => Adenosine. 3'-AMP + H2O <=> Adenosine + Orthophosphate (R01562, EC 3.1.3.6). Catalysed by 2',3'-cyclic-nucleotide 2'-phosphodiesterase / 3'-nucleotidase: cpdB; 5'/3'-nucleotidase: surE.
* 2',3'-Cyclic GMP => Guanosine 3'-phosphate. 2',3'-Cyclic GMP + H2O <=> Guanosine 3'-phosphate (R05135, EC 3.1.4.16). Catalysed by 2',3'-cyclic-nucleotide 2'-phosphodiesterase / 3'-nucleotidase: cpdB.
* Guanosine 3'-phosphate => Guanosine. Guanosine 3'-phosphate + H2O <=> Guanosine + Orthophosphate (R02148, EC 3.1.3.6). Catalysed by 2',3'-cyclic-nucleotide 2'-phosphodiesterase / 3'-nucleotidase: cpdB; 5'/3'-nucleotidase: surE.
* Sulfate => Adenylyl sulfate. ATP + Sulfate <=> Diphosphate + Adenylyl sulfate (R00529, EC 2.7.7.4). Catalysed by sulfate adenylyltransferase subunit 1: cysN (FD428_04615); sulfate adenylyltransferase subunit 2: cysD (FD428_04610).
* Adenylyl sulfate => 3'-Phosphoadenylyl sulfate. ATP + Adenylyl sulfate <=> ADP + 3'-Phosphoadenylyl sulfate (R00509, EC 2.7.1.25). Catalysed by adenylylsulfate kinase: cysC (FD428_04620).

Modules complete in this genome:
* De novo purine biosynthesis, PRPP + glutamine => IMP (M00048)
* Adenine ribonucleotide biosynthesis, IMP => ADP,ATP (M00049)
